Metabolic pathways - Cyanothece sp. PCC 7425 (part 1 of 7)
KEGG pathway cyn01100
Organism: Cyanothece sp. PCC 7425 (Prokaryotes > Bacteria > Cyanobacteriota > Cyanothece)
Derived from the reference map by orthology, which does not show that the pathway is active here.
Class: Pathway map

Fatty acid biosynthesis, elongation (module M00083, complete in this genome):
Step 1: Acetyl-[acyl-carrier protein] + Malonyl-[acyl-carrier protein] <=> Acetoacetyl-[acp]. Acetyl-[acyl-carrier protein] + Malonyl-[acyl-carrier protein] <=> Acetoacetyl-[acp] + CO2 + Acyl-carrier protein (R04355, EC 2.3.1.179). Catalysed by 3-oxoacyl-[acyl-carrier-protein] synthase II: Cyan7425_1246, Cyan7425_4505.
Step 2: Acetoacetyl-[acp] <=> (3R)-3-Hydroxybutanoyl-[acyl-carrier protein]. (3R)-3-Hydroxybutanoyl-[acyl-carrier protein] + NADP+ <=> Acetoacetyl-[acp] + NADPH + H+ (R04533, EC 1.1.1.100). Catalysed by 3-oxoacyl-[acyl-carrier protein] reductase: Cyan7425_1782, Cyan7425_3240.
Step 3: (3R)-3-Hydroxybutanoyl-[acyl-carrier protein] <=> But-2-enoyl-[acyl-carrier protein]. (3R)-3-Hydroxybutanoyl-[acyl-carrier protein] <=> But-2-enoyl-[acyl-carrier protein] + H2O (R04428, EC 4.2.1.59). Catalysed by 3-hydroxyacyl-[acyl-carrier-protein] dehydratase: Cyan7425_4499.
Step 4: But-2-enoyl-[acyl-carrier protein] <=> Butyryl-[acp]. Butyryl-[acp] + NAD+ <=> But-2-enoyl-[acyl-carrier protein] + NADH + H+ (R04429, EC 1.3.1.9). Catalysed by enoyl-[acyl-carrier protein] reductase I: Cyan7425_4281. Alternatively: Butyryl-[acp] + NADP+ <=> But-2-enoyl-[acyl-carrier protein] + NADPH + H+ (R04430, EC 1.3.1.10). Catalysed by enoyl-[acyl-carrier protein] reductase I: Cyan7425_4281.
Step 5: Butyryl-[acp] + Malonyl-[acyl-carrier protein] <=> 3-Oxohexanoyl-[acp]. Butyryl-[acp] + Malonyl-[acyl-carrier protein] <=> 3-Oxohexanoyl-[acp] + CO2 + Acyl-carrier protein (R04952, EC 2.3.1.179). Catalysed by 3-oxoacyl-[acyl-carrier-protein] synthase II: Cyan7425_1246, Cyan7425_4505.
Step 6: 3-Oxohexanoyl-[acp] <=> (3R)-3-Hydroxyhexanoyl-[acyl-carrier protein]. (3R)-3-Hydroxyhexanoyl-[acyl-carrier protein] + NADP+ <=> 3-Oxohexanoyl-[acp] + NADPH + H+ (R04953, EC 1.1.1.100). Catalysed by 3-oxoacyl-[acyl-carrier protein] reductase: Cyan7425_1782, Cyan7425_3240.
Step 7: (3R)-3-Hydroxyhexanoyl-[acyl-carrier protein] <=> trans-Hex-2-enoyl-[acp]. (3R)-3-Hydroxyhexanoyl-[acyl-carrier protein] <=> trans-Hex-2-enoyl-[acp] + H2O (R04954, EC 4.2.1.59). Catalysed by 3-hydroxyacyl-[acyl-carrier-protein] dehydratase: Cyan7425_4499.
Step 8: trans-Hex-2-enoyl-[acp] <=> Hexanoyl-[acp]. Hexanoyl-[acp] + NAD+ <=> trans-Hex-2-enoyl-[acp] + NADH + H+ (R04955, EC 1.3.1.9). Catalysed by enoyl-[acyl-carrier protein] reductase I: Cyan7425_4281. Alternatively: Hexanoyl-[acp] + NADP+ <=> trans-Hex-2-enoyl-[acp] + NADPH + H+ (R04956, EC 1.3.1.10). Catalysed by enoyl-[acyl-carrier protein] reductase I: Cyan7425_4281.
Step 9: Hexanoyl-[acp] + Malonyl-[acyl-carrier protein] <=> 3-Oxooctanoyl-[acp]. Hexanoyl-[acp] + Malonyl-[acyl-carrier protein] <=> 3-Oxooctanoyl-[acp] + CO2 + Acyl-carrier protein (R04957, EC 2.3.1.179). Catalysed by 3-oxoacyl-[acyl-carrier-protein] synthase II: Cyan7425_1246, Cyan7425_4505.
Step 10: 3-Oxooctanoyl-[acp] <=> (3R)-3-Hydroxyoctanoyl-[acyl-carrier protein]. (3R)-3-Hydroxyoctanoyl-[acyl-carrier protein] + NADP+ <=> 3-Oxooctanoyl-[acp] + NADPH + H+ (R04536, EC 1.1.1.100). Catalysed by 3-oxoacyl-[acyl-carrier protein] reductase: Cyan7425_1782, Cyan7425_3240.
Step 11: (3R)-3-Hydroxyoctanoyl-[acyl-carrier protein] <=> trans-Oct-2-enoyl-[acp]. (3R)-3-Hydroxyoctanoyl-[acyl-carrier protein] <=> trans-Oct-2-enoyl-[acp] + H2O (R04537, EC 4.2.1.59). Catalysed by 3-hydroxyacyl-[acyl-carrier-protein] dehydratase: Cyan7425_4499.
Step 12: trans-Oct-2-enoyl-[acp] <=> Octanoyl-[acp]. Octanoyl-[acp] + NAD+ <=> trans-Oct-2-enoyl-[acp] + NADH + H+ (R04958, EC 1.3.1.9). Catalysed by enoyl-[acyl-carrier protein] reductase I: Cyan7425_4281. Alternatively: Octanoyl-[acp] + NADP+ <=> trans-Oct-2-enoyl-[acp] + NADPH + H+ (R04959, EC 1.3.1.10). Catalysed by enoyl-[acyl-carrier protein] reductase I: Cyan7425_4281.
Step 13: Octanoyl-[acp] + Malonyl-[acyl-carrier protein] <=> 3-Oxodecanoyl-[acp]. Octanoyl-[acp] + Malonyl-[acyl-carrier protein] <=> 3-Oxodecanoyl-[acp] + CO2 + Acyl-carrier protein (R04960, EC 2.3.1.179). Catalysed by 3-oxoacyl-[acyl-carrier-protein] synthase II: Cyan7425_1246, Cyan7425_4505.
Step 14: 3-Oxodecanoyl-[acp] <=> (3R)-3-Hydroxydecanoyl-[acyl-carrier protein]. (3R)-3-Hydroxydecanoyl-[acyl-carrier protein] + NADP+ <=> 3-Oxodecanoyl-[acp] + NADPH (R04534, EC 1.1.1.100). Catalysed by 3-oxoacyl-[acyl-carrier protein] reductase: Cyan7425_1782, Cyan7425_3240.
Step 15: (3R)-3-Hydroxydecanoyl-[acyl-carrier protein] <=> trans-Dec-2-enoyl-[acp]. (3R)-3-Hydroxydecanoyl-[acyl-carrier protein] <=> trans-Dec-2-enoyl-[acp] + H2O (R04535, EC 4.2.1.59). Catalysed by 3-hydroxyacyl-[acyl-carrier-protein] dehydratase: Cyan7425_4499.
Step 16: trans-Dec-2-enoyl-[acp] <=> Decanoyl-[acp]. Decanoyl-[acp] + NAD+ <=> trans-Dec-2-enoyl-[acp] + NADH + H+ (R04961, EC 1.3.1.9). Catalysed by enoyl-[acyl-carrier protein] reductase I: Cyan7425_4281. Alternatively: Decanoyl-[acp] + NADP+ <=> trans-Dec-2-enoyl-[acp] + NADPH + H+ (R04962, EC 1.3.1.10). Catalysed by enoyl-[acyl-carrier protein] reductase I: Cyan7425_4281.
Step 17: Decanoyl-[acp] + Malonyl-[acyl-carrier protein] <=> 3-Oxododecanoyl-[acp]. Decanoyl-[acp] + Malonyl-[acyl-carrier protein] <=> 3-Oxododecanoyl-[acp] + CO2 + Acyl-carrier protein (R04963, EC 2.3.1.179). Catalysed by 3-oxoacyl-[acyl-carrier-protein] synthase II: Cyan7425_1246, Cyan7425_4505.
Step 18: 3-Oxododecanoyl-[acp] <=> (3R)-3-Hydroxydodecanoyl-[acyl-carrier protein]. (3R)-3-Hydroxydodecanoyl-[acyl-carrier protein] + NADP+ <=> 3-Oxododecanoyl-[acp] + NADPH + H+ (R04964, EC 1.1.1.100). Catalysed by 3-oxoacyl-[acyl-carrier protein] reductase: Cyan7425_1782, Cyan7425_3240.
Step 19: (3R)-3-Hydroxydodecanoyl-[acyl-carrier protein] <=> trans-Dodec-2-enoyl-[acp]. (3R)-3-Hydroxydodecanoyl-[acyl-carrier protein] <=> trans-Dodec-2-enoyl-[acp] + H2O (R04965, EC 4.2.1.59). Catalysed by 3-hydroxyacyl-[acyl-carrier-protein] dehydratase: Cyan7425_4499.
Step 20: trans-Dodec-2-enoyl-[acp] <=> Dodecanoyl-[acyl-carrier protein]. Dodecanoyl-[acyl-carrier protein] + NAD+ <=> trans-Dodec-2-enoyl-[acp] + NADH + H+ (R04724, EC 1.3.1.9). Catalysed by enoyl-[acyl-carrier protein] reductase I: Cyan7425_4281. Alternatively: Dodecanoyl-[acyl-carrier protein] + NADP+ <=> trans-Dodec-2-enoyl-[acp] + NADPH + H+ (R04725, EC 1.3.1.10). Catalysed by enoyl-[acyl-carrier protein] reductase I: Cyan7425_4281.
Step 21: Dodecanoyl-[acyl-carrier protein] + Malonyl-[acyl-carrier protein] <=> 3-Oxotetradecanoyl-[acp]. Dodecanoyl-[acyl-carrier protein] + Malonyl-[acyl-carrier protein] <=> 3-Oxotetradecanoyl-[acp] + CO2 + Acyl-carrier protein (R04726, EC 2.3.1.179). Catalysed by 3-oxoacyl-[acyl-carrier-protein] synthase II: Cyan7425_1246, Cyan7425_4505.
Step 22: 3-Oxotetradecanoyl-[acp] <=> (3R)-3-Hydroxytetradecanoyl-[acyl-carrier protein]. (3R)-3-Hydroxytetradecanoyl-[acyl-carrier protein] + NADP+ <=> 3-Oxotetradecanoyl-[acp] + NADPH + H+ (R04566, EC 1.1.1.100). Catalysed by 3-oxoacyl-[acyl-carrier protein] reductase: Cyan7425_1782, Cyan7425_3240.
Step 23: (3R)-3-Hydroxytetradecanoyl-[acyl-carrier protein] <=> trans-Tetradec-2-enoyl-[acp]. (3R)-3-Hydroxytetradecanoyl-[acyl-carrier protein] <=> trans-Tetradec-2-enoyl-[acp] + H2O (R04568, EC 4.2.1.59). Catalysed by 3-hydroxyacyl-[acyl-carrier-protein] dehydratase: Cyan7425_4499.
Step 24: trans-Tetradec-2-enoyl-[acp] <=> Tetradecanoyl-[acp]. Tetradecanoyl-[acp] + NAD+ <=> trans-Tetradec-2-enoyl-[acp] + NADH + H+ (R04966, EC 1.3.1.9). Catalysed by enoyl-[acyl-carrier protein] reductase I: Cyan7425_4281. Alternatively: Tetradecanoyl-[acp] + NADP+ <=> trans-Tetradec-2-enoyl-[acp] + NADPH + H+ (R04967, EC 1.3.1.10). Catalysed by enoyl-[acyl-carrier protein] reductase I: Cyan7425_4281.
Step 25: Tetradecanoyl-[acp] + Malonyl-[acyl-carrier protein] <=> 3-Oxohexadecanoyl-[acp]. Tetradecanoyl-[acp] + Malonyl-[acyl-carrier protein] <=> 3-Oxohexadecanoyl-[acp] + CO2 + Acyl-carrier protein (R04968, EC 2.3.1.179). Catalysed by 3-oxoacyl-[acyl-carrier-protein] synthase II: Cyan7425_1246, Cyan7425_4505.
Step 26: 3-Oxohexadecanoyl-[acp] <=> (3R)-3-Hydroxypalmitoyl-[acyl-carrier protein]. (3R)-3-Hydroxypalmitoyl-[acyl-carrier protein] + NADP+ <=> 3-Oxohexadecanoyl-[acp] + NADPH + H+ (R04543, EC 1.1.1.100). Catalysed by 3-oxoacyl-[acyl-carrier protein] reductase: Cyan7425_1782, Cyan7425_3240.
Step 27: (3R)-3-Hydroxypalmitoyl-[acyl-carrier protein] <=> trans-Hexadec-2-enoyl-[acp]. (3R)-3-Hydroxypalmitoyl-[acyl-carrier protein] <=> trans-Hexadec-2-enoyl-[acp] + H2O (R04544, EC 4.2.1.59). Catalysed by 3-hydroxyacyl-[acyl-carrier-protein] dehydratase: Cyan7425_4499.
Step 28: trans-Hexadec-2-enoyl-[acp] <=> Hexadecanoyl-[acp]. Hexadecanoyl-[acp] + NAD+ <=> trans-Hexadec-2-enoyl-[acp] + NADH + H+ (R04969, EC 1.3.1.9). Catalysed by enoyl-[acyl-carrier protein] reductase I: Cyan7425_4281. Alternatively: Hexadecanoyl-[acp] + NADP+ <=> trans-Hexadec-2-enoyl-[acp] + NADPH + H+ (R04970, EC 1.3.1.10). Catalysed by enoyl-[acyl-carrier protein] reductase I: Cyan7425_4281.

Reductive pentose phosphate cycle (Calvin cycle) (module M00165, complete in this genome):
Step 1: CO2 + D-Ribulose 1,5-bisphosphate <=> 3-Phospho-D-glycerate. D-Ribulose 1,5-bisphosphate + CO2 + H2O <=> 2 3-Phospho-D-glycerate (R00024, EC 4.1.1.39). Catalysed by ribulose-bisphosphate carboxylase large chain: Cyan7425_3422; ribulose-bisphosphate carboxylase small chain: Cyan7425_3420.
Step 2: 3-Phospho-D-glycerate <=> 3-Phospho-D-glyceroyl phosphate. ATP + 3-Phospho-D-glycerate <=> ADP + 3-Phospho-D-glyceroyl phosphate (R01512, EC 2.7.2.3). Catalysed by phosphoglycerate kinase: Cyan7425_0958.
Step 3: 3-Phospho-D-glyceroyl phosphate <=> D-Glyceraldehyde 3-phosphate. D-Glyceraldehyde 3-phosphate + Orthophosphate + NAD+ <=> 3-Phospho-D-glyceroyl phosphate + NADH + H+ (R01061, EC 1.2.1.12, 1.2.1.59). Catalysed by glyceraldehyde 3-phosphate dehydrogenase (phosphorylating): Cyan7425_0425; glyceraldehyde-3-phosphate dehydrogenase (NAD(P)+) (phosphorylating): Cyan7425_0946. Alternatively: D-Glyceraldehyde 3-phosphate + Orthophosphate + NADP+ <=> 3-Phospho-D-glyceroyl phosphate + NADPH + H+ (R01063, EC 1.2.1.59). Catalysed by glyceraldehyde-3-phosphate dehydrogenase (NAD(P)+) (phosphorylating): Cyan7425_0946.
Step 4: D-Glyceraldehyde 3-phosphate <=> Glycerone phosphate (R01015, EC 5.3.1.1). Catalysed by triosephosphate isomerase (TIM): Cyan7425_3369.
Step 5: D-Glyceraldehyde 3-phosphate + Glycerone phosphate <=> D-Fructose 1,6-bisphosphate. D-Fructose 1,6-bisphosphate <=> Glycerone phosphate + D-Glyceraldehyde 3-phosphate (R01068, EC 4.1.2.13). Catalysed by fructose-bisphosphate aldolase, class I: Cyan7425_2028; fructose-bisphosphate aldolase, class II: Cyan7425_2029.
Step 6: D-Fructose 1,6-bisphosphate <=> D-Fructose 6-phosphate. D-Fructose 1,6-bisphosphate + H2O <=> D-Fructose 6-phosphate + Orthophosphate (R00762, EC 3.1.3.11). Catalysed by fructose-1,6-bisphosphatase I: Cyan7425_3429; fructose-1,6-bisphosphatase II / sedoheptulose-1,7-bisphosphatase: Cyan7425_3502.
Step 7: D-Fructose 6-phosphate + D-Glyceraldehyde 3-phosphate <=> D-Erythrose 4-phosphate + D-Xylulose 5-phosphate (R01067, EC 2.2.1.1). Catalysed by transketolase: Cyan7425_4511.
Step 8: D-Erythrose 4-phosphate + Glycerone phosphate <=> Sedoheptulose 1,7-bisphosphate. Sedoheptulose 1,7-bisphosphate <=> Glycerone phosphate + D-Erythrose 4-phosphate (R01829, EC 4.1.2.13). Catalysed by fructose-bisphosphate aldolase, class I: Cyan7425_2028; fructose-bisphosphate aldolase, class II: Cyan7425_2029.
Step 9: From the product of step 7: D-Erythrose 4-phosphate + D-Fructose 6-phosphate <=> Sedoheptulose 7-phosphate + D-Glyceraldehyde 3-phosphate. Sedoheptulose 7-phosphate + D-Glyceraldehyde 3-phosphate <=> D-Erythrose 4-phosphate + D-Fructose 6-phosphate (R08575, EC 2.2.1.2). Catalysed by transaldolase: Cyan7425_2813, Cyan7425_3428.
Step 10: From the product of step 8: Sedoheptulose 1,7-bisphosphate <=> Sedoheptulose 7-phosphate. Sedoheptulose 1,7-bisphosphate + H2O <=> Sedoheptulose 7-phosphate + Orthophosphate (R01845, EC 3.1.3.11, 3.1.3.37). Catalysed by fructose-1,6-bisphosphatase II / sedoheptulose-1,7-bisphosphatase: Cyan7425_3502.
Step 11: Sedoheptulose 7-phosphate + D-Glyceraldehyde 3-phosphate <=> D-Ribose 5-phosphate + D-Xylulose 5-phosphate (R01641, EC 2.2.1.1). Catalysed by transketolase: Cyan7425_4511.
Step 12: D-Ribose 5-phosphate <=> D-Ribulose 5-phosphate (R01056, EC 5.3.1.6). Catalysed by ribose 5-phosphate isomerase A: Cyan7425_4885.
Step 13: From the product of step 11: D-Xylulose 5-phosphate <=> D-Ribulose 5-phosphate. D-Ribulose 5-phosphate <=> D-Xylulose 5-phosphate (R01529, EC 5.1.3.1). Catalysed by ribulose-phosphate 3-epimerase: Cyan7425_1996.
Step 14: D-Ribulose 5-phosphate <=> D-Ribulose 1,5-bisphosphate. ATP + D-Ribulose 5-phosphate <=> ADP + D-Ribulose 1,5-bisphosphate (R01523, EC 2.7.1.19). Catalysed by phosphoribulokinase: Cyan7425_4240, Cyan7425_4429.

De novo purine biosynthesis, PRPP + glutamine => IMP (module M00048, complete in this genome):
Step 1: 5-Phospho-alpha-D-ribose 1-diphosphate + L-Glutamine <=> 5-Phosphoribosylamine. 5-Phosphoribosylamine + Diphosphate + L-Glutamate <=> L-Glutamine + 5-Phospho-alpha-D-ribose 1-diphosphate + H2O (R01072, EC 2.4.2.14). Catalysed by amidophosphoribosyltransferase: Cyan7425_3588.
Step 2: 5-Phosphoribosylamine <=> 5'-Phosphoribosylglycinamide. ATP + 5-Phosphoribosylamine + Glycine <=> ADP + Orthophosphate + 5'-Phosphoribosylglycinamide (R04144, EC 6.3.4.13). Catalysed by phosphoribosylamine---glycine ligase: Cyan7425_1775.
Step 3: 5'-Phosphoribosylglycinamide <=> 5'-Phosphoribosyl-N-formylglycinamide. 10-Formyltetrahydrofolate + 5'-Phosphoribosylglycinamide <=> Tetrahydrofolate + 5'-Phosphoribosyl-N-formylglycinamide (R04325, EC 2.1.2.2). Catalysed by phosphoribosylglycinamide formyltransferase 1: Cyan7425_4900. Alternatively: Formate + ATP + 5'-Phosphoribosylglycinamide <=> ADP + Orthophosphate + 5'-Phosphoribosyl-N-formylglycinamide (R06974, EC 6.3.1.21). Catalysed by phosphoribosylglycinamide formyltransferase 2: Cyan7425_0081.
Step 4: 5'-Phosphoribosyl-N-formylglycinamide <=> 2-(Formamido)-N1-(5'-phosphoribosyl)acetamidine. ATP + 5'-Phosphoribosyl-N-formylglycinamide + L-Glutamine + H2O <=> ADP + Orthophosphate + 2-(Formamido)-N1-(5'-phosphoribosyl)acetamidine + L-Glutamate (R04463, EC 6.3.5.3). Catalysed by phosphoribosylformylglycinamidine synthase subunit PurS: Cyan7425_1556; phosphoribosylformylglycinamidine synthase subunit PurQ / glutaminase: Cyan7425_3198; phosphoribosylformylglycinamidine synthase subunit PurL: Cyan7425_3587.
Step 5: 2-(Formamido)-N1-(5'-phosphoribosyl)acetamidine <=> Aminoimidazole ribotide. ATP + 2-(Formamido)-N1-(5'-phosphoribosyl)acetamidine <=> ADP + Orthophosphate + Aminoimidazole ribotide (R04208, EC 6.3.3.1). Catalysed by phosphoribosylformylglycinamidine cyclo-ligase: Cyan7425_3341.
Step 6: Aminoimidazole ribotide <=> 5-Carboxyamino-1-(5-phospho-D-ribosyl)imidazole. ATP + Aminoimidazole ribotide + HCO3- <=> ADP + Orthophosphate + 5-Carboxyamino-1-(5-phospho-D-ribosyl)imidazole (R07404, EC 6.3.4.18). Catalysed by 5-(carboxyamino)imidazole ribonucleotide synthase: Cyan7425_5169.
Step 7: 5-Carboxyamino-1-(5-phospho-D-ribosyl)imidazole <=> 1-(5-Phospho-D-ribosyl)-5-amino-4-imidazolecarboxylate (R07405, EC 5.4.99.18). Catalysed by 5-(carboxyamino)imidazole ribonucleotide mutase: Cyan7425_4292.
Step 8: 1-(5-Phospho-D-ribosyl)-5-amino-4-imidazolecarboxylate <=> 1-(5'-Phosphoribosyl)-5-amino-4-(N-succinocarboxamide)-imidazole. ATP + 1-(5-Phospho-D-ribosyl)-5-amino-4-imidazolecarboxylate + L-Aspartate <=> ADP + Orthophosphate + 1-(5'-Phosphoribosyl)-5-amino-4-(N-succinocarboxamide)-imidazole (R04591, EC 6.3.2.6). Catalysed by phosphoribosylaminoimidazole-succinocarboxamide synthase: Cyan7425_4496.
Step 9: 1-(5'-Phosphoribosyl)-5-amino-4-(N-succinocarboxamide)-imidazole <=> 1-(5'-Phosphoribosyl)-5-amino-4-imidazolecarboxamide. 1-(5'-Phosphoribosyl)-5-amino-4-(N-succinocarboxamide)-imidazole <=> Fumarate + 1-(5'-Phosphoribosyl)-5-amino-4-imidazolecarboxamide (R04559, EC 4.3.2.2). Catalysed by adenylosuccinate lyase: Cyan7425_4233.
Step 10: 1-(5'-Phosphoribosyl)-5-amino-4-imidazolecarboxamide <=> 1-(5'-Phosphoribosyl)-5-formamido-4-imidazolecarboxamide. 10-Formyltetrahydrofolate + 1-(5'-Phosphoribosyl)-5-amino-4-imidazolecarboxamide <=> Tetrahydrofolate + 1-(5'-Phosphoribosyl)-5-formamido-4-imidazolecarboxamide (R04560, EC 2.1.2.3). Catalysed by phosphoribosylaminoimidazolecarboxamide formyltransferase / IMP cyclohydrolase: Cyan7425_1454.
Step 11: 1-(5'-Phosphoribosyl)-5-formamido-4-imidazolecarboxamide <=> IMP. IMP + H2O <=> 1-(5'-Phosphoribosyl)-5-formamido-4-imidazolecarboxamide (R01127, EC 3.5.4.10). Catalysed by phosphoribosylaminoimidazolecarboxamide formyltransferase / IMP cyclohydrolase: Cyan7425_1454.

Pentose phosphate pathway (Pentose phosphate cycle) (module M00004, complete in this genome):
Step 1: beta-D-Glucose 6-phosphate <=> D-Glucono-1,5-lactone 6-phosphate. beta-D-Glucose 6-phosphate + NADP+ <=> D-Glucono-1,5-lactone 6-phosphate + NADPH + H+ (R02736, EC 1.1.1.363, 1.1.1.49). Catalysed by glucose-6-phosphate 1-dehydrogenase: Cyan7425_3427. Alternatively: beta-D-Glucose 6-phosphate + NAD+ <=> D-Glucono-1,5-lactone 6-phosphate + NADH + H+ (R10907, EC 1.1.1.363). Catalysed by glucose-6-phosphate 1-dehydrogenase: Cyan7425_3427.
Step 2: D-Glucono-1,5-lactone 6-phosphate <=> 6-Phospho-D-gluconate. D-Glucono-1,5-lactone 6-phosphate + H2O <=> 6-Phospho-D-gluconate (R02035, EC 3.1.1.31). Catalysed by 6-phosphogluconolactonase: Cyan7425_2709.
Step 3: 6-Phospho-D-gluconate <=> D-Ribulose 5-phosphate. 6-Phospho-D-gluconate + NADP+ <=> D-Ribulose 5-phosphate + CO2 + NADPH + H+ (R01528, EC 1.1.1.44). Catalysed by 6-phosphogluconate dehydrogenase: Cyan7425_1582. Alternatively: 6-Phospho-D-gluconate + NAD+ <=> D-Ribulose 5-phosphate + CO2 + NADH + H+ (R10221, EC 1.1.1.343). Catalysed by 6-phosphogluconate dehydrogenase: Cyan7425_1582.
Step 4: D-Ribulose 5-phosphate <=> D-Xylulose 5-phosphate. Reaction R01529 (Cyan7425_1996), as in step 13 of module M00165.
Step 5: From the product of step 3: D-Ribulose 5-phosphate <=> D-Ribose 5-phosphate. Reaction R01056 (Cyan7425_4885), as in step 12 of module M00165.
Step 6: D-Ribose 5-phosphate + D-Xylulose 5-phosphate <=> Sedoheptulose 7-phosphate + D-Glyceraldehyde 3-phosphate. Reaction R01641 (Cyan7425_4511), as in step 11 of module M00165.
Step 7: Sedoheptulose 7-phosphate + D-Glyceraldehyde 3-phosphate <=> D-Erythrose 4-phosphate + D-Fructose 6-phosphate. Reaction R08575 (Cyan7425_2813, Cyan7425_3428), as in step 9 of module M00165.
Step 8: D-Erythrose 4-phosphate + D-Xylulose 5-phosphate <=> D-Fructose 6-phosphate + D-Glyceraldehyde 3-phosphate. Reaction R01067 (Cyan7425_4511), as in step 7 of module M00165.
Step 9: D-Fructose 6-phosphate <=> alpha-D-Glucose 6-phosphate. alpha-D-Glucose 6-phosphate <=> D-Fructose 6-phosphate (R13199, EC 5.3.1.9). Catalysed by glucose-6-phosphate isomerase: Cyan7425_0747.
Step 10: alpha-D-Glucose 6-phosphate <=> beta-D-Glucose 6-phosphate (R02739, EC 5.3.1.9). Catalysed by glucose-6-phosphate isomerase: Cyan7425_0747.

Valine/isoleucine biosynthesis, pyruvate => valine / 2-oxobutanoate => isoleucine (module M00019, complete in this genome):
Step 1: Pyruvate <=> (S)-2-Acetolactate. (S)-2-Acetolactate + CO2 <=> 2 Pyruvate (R00226, EC 2.2.1.6). Catalysed by acetolactate synthase I/II/III large subunit: Cyan7425_0544, Cyan7425_2710; acetolactate synthase I/III small subunit: Cyan7425_0719.
Step 2: (S)-2-Acetolactate <=> 3-Hydroxy-3-methyl-2-oxobutanoic acid (R05071, EC 1.1.1.86). Catalysed by ketol-acid reductoisomerase: Cyan7425_1343.
Step 3: 3-Hydroxy-3-methyl-2-oxobutanoic acid => (R)-2,3-Dihydroxy-3-methylbutanoate. (R)-2,3-Dihydroxy-3-methylbutanoate + NADP+ <=> 3-Hydroxy-3-methyl-2-oxobutanoic acid + NADPH + H+ (R04440, EC 1.1.1.86). Catalysed by ketol-acid reductoisomerase: Cyan7425_1343.
* Alternative to steps 2-3: (S)-2-Acetolactate => (R)-2,3-Dihydroxy-3-methylbutanoate. (R)-2,3-Dihydroxy-3-methylbutanoate + NADP+ <=> (S)-2-Acetolactate + NADPH + H+ (R04439, EC 1.1.1.86). Catalysed by ketol-acid reductoisomerase: Cyan7425_1343.
Step 4: (R)-2,3-Dihydroxy-3-methylbutanoate <=> 3-Methyl-2-oxobutanoic acid. (R)-2,3-Dihydroxy-3-methylbutanoate <=> 3-Methyl-2-oxobutanoic acid + H2O (R04441, EC 4.2.1.9). Catalysed by dihydroxy-acid dehydratase: Cyan7425_0847.
Step 5: 3-Methyl-2-oxobutanoic acid <=> L-Valine. L-Valine + 2-Oxoglutarate <=> 3-Methyl-2-oxobutanoic acid + L-Glutamate (R01214, EC 2.6.1.42). Catalysed by branched-chain amino acid aminotransferase: Cyan7425_2033, Cyan7425_2488.
Step 6: New starting compound: 2-Oxobutanoate <=> (S)-2-Aceto-2-hydroxybutanoate. Pyruvate + 2-Oxobutanoate <=> (S)-2-Aceto-2-hydroxybutanoate + CO2 (R08648, EC 2.2.1.6). Catalysed by acetolactate synthase I/II/III large subunit: Cyan7425_0544, Cyan7425_2710; acetolactate synthase I/III small subunit: Cyan7425_0719.
Step 7: (S)-2-Aceto-2-hydroxybutanoate <=> (R)-3-Hydroxy-3-methyl-2-oxopentanoate (R05069, EC 1.1.1.86). Catalysed by ketol-acid reductoisomerase: Cyan7425_1343.
Step 8: (R)-3-Hydroxy-3-methyl-2-oxopentanoate => (R)-2,3-Dihydroxy-3-methylpentanoate. (R)-2,3-Dihydroxy-3-methylpentanoate + NADP+ <=> (R)-3-Hydroxy-3-methyl-2-oxopentanoate + NADPH + H+ (R05068, EC 1.1.1.86). Catalysed by ketol-acid reductoisomerase: Cyan7425_1343.
Step 9: (R)-2,3-Dihydroxy-3-methylpentanoate <=> (S)-3-Methyl-2-oxopentanoic acid. (R)-2,3-Dihydroxy-3-methylpentanoate <=> (S)-3-Methyl-2-oxopentanoic acid + H2O (R05070, EC 4.2.1.9). Catalysed by dihydroxy-acid dehydratase: Cyan7425_0847.
Step 10: (S)-3-Methyl-2-oxopentanoic acid <=> L-Isoleucine. L-Isoleucine + 2-Oxoglutarate <=> (S)-3-Methyl-2-oxopentanoic acid + L-Glutamate (R02199, EC 2.6.1.42). Catalysed by branched-chain amino acid aminotransferase: Cyan7425_2033, Cyan7425_2488.

Glycolysis (Embden-Meyerhof pathway), glucose => pyruvate (module M00001, complete in this genome):
Step 1: alpha-D-Glucose <=> alpha-D-Glucose 6-phosphate. ATP + alpha-D-Glucose <=> ADP + alpha-D-Glucose 6-phosphate (R01786, EC 2.7.1.2). Catalysed by glucokinase: Cyan7425_0624; glucokinase: Cyan7425_2550.
Step 2: alpha-D-Glucose 6-phosphate <=> D-Fructose 6-phosphate. Reaction R13199 (Cyan7425_0747), as in step 9 of module M00004.
Step 3: D-Fructose 6-phosphate <=> D-Fructose 1,6-bisphosphate. ATP + D-Fructose 6-phosphate <=> ADP + D-Fructose 1,6-bisphosphate (R00756, EC 2.7.1.11). Catalysed by ATP-dependent phosphofructokinase / diphosphate-dependent phosphofructokinase: Cyan7425_2651, Cyan7425_4626.
Step 4: D-Fructose 1,6-bisphosphate <=> Glycerone phosphate + D-Glyceraldehyde 3-phosphate. Reaction R01068 (Cyan7425_2028, Cyan7425_2029), as in step 5 of module M00165.
Step 5: Glycerone phosphate <=> D-Glyceraldehyde 3-phosphate. Reaction R01015 (Cyan7425_3369), as in step 4 of module M00165.
Step 6: D-Glyceraldehyde 3-phosphate <=> 3-Phospho-D-glyceroyl phosphate. Reaction R01061 (Cyan7425_0425, Cyan7425_0946), as in step 3 of module M00165. Alternatively: Reaction R01063 (Cyan7425_0946), as in step 3 of module M00165.
Step 7: 3-Phospho-D-glyceroyl phosphate <=> 3-Phospho-D-glycerate. Reaction R01512 (Cyan7425_0958), as in step 2 of module M00165.
Step 8: 3-Phospho-D-glycerate <=> 2-Phospho-D-glycerate. 2-Phospho-D-glycerate <=> 3-Phospho-D-glycerate (R01518, EC 5.4.2.12). Catalysed by 2,3-bisphosphoglycerate-independent phosphoglycerate mutase: Cyan7425_4040.
Step 9: 2-Phospho-D-glycerate <=> Phosphoenolpyruvate. 2-Phospho-D-glycerate <=> Phosphoenolpyruvate + H2O (R00658, EC 4.2.1.11). Catalysed by enolase 1/2/3: Cyan7425_3486.
Step 10: Phosphoenolpyruvate <=> Pyruvate. ATP + Pyruvate <=> ADP + Phosphoenolpyruvate (R00200, EC 2.7.1.40). Catalysed by pyruvate kinase: Cyan7425_1376, Cyan7425_1850, Cyan7425_3905.

Heme biosynthesis, plants and bacteria, glutamate => heme (module M00121, complete in this genome):
Step 1: L-Glutamate <=> L-Glutamyl-tRNA(Glu). tRNA(Glu) + L-Glutamate + ATP <=> L-Glutamyl-tRNA(Glu) + Diphosphate + AMP (R05578, EC 6.1.1.17). Catalysed by glutamyl-tRNA synthetase: Cyan7425_3196.
Step 2: L-Glutamyl-tRNA(Glu) <=> (S)-4-Amino-5-oxopentanoate. L-Glutamyl-tRNA(Glu) + NADPH + H+ <=> (S)-4-Amino-5-oxopentanoate + tRNA(Glu) + NADP+ (R04109, EC 1.2.1.70). Catalysed by glutamyl-tRNA reductase: Cyan7425_3501.
Step 3: (S)-4-Amino-5-oxopentanoate <=> 5-Aminolevulinate. 5-Aminolevulinate <=> (S)-4-Amino-5-oxopentanoate (R02272, EC 5.4.3.8). Catalysed by glutamate-1-semialdehyde 2,1-aminomutase: Cyan7425_4345.
Step 4: 5-Aminolevulinate <=> Porphobilinogen. 2 5-Aminolevulinate <=> Porphobilinogen + 2 H2O (R00036, EC 4.2.1.24). Catalysed by porphobilinogen synthase: Cyan7425_1073.
Step 5: Porphobilinogen <=> Hydroxymethylbilane. 4 Porphobilinogen + H2O <=> Hydroxymethylbilane + 4 Ammonia (R00084, EC 2.5.1.61). Catalysed by hydroxymethylbilane synthase: Cyan7425_4968.
Step 6: Hydroxymethylbilane <=> Uroporphyrinogen III. Hydroxymethylbilane <=> Uroporphyrinogen III + H2O (R03165, EC 4.2.1.75). Catalysed by uroporphyrinogen III methyltransferase / synthase: Cyan7425_4844.
Step 7: Uroporphyrinogen III <=> Coproporphyrinogen III. Uroporphyrinogen III <=> Coproporphyrinogen III + 4 CO2 (R03197, EC 4.1.1.37). Catalysed by uroporphyrinogen decarboxylase: Cyan7425_4408.
Step 8: Coproporphyrinogen III <=> Protoporphyrinogen IX. Coproporphyrinogen III + Oxygen <=> Protoporphyrinogen IX + 2 CO2 + 2 H2O (R03220, EC 1.3.3.3). Catalysed by coproporphyrinogen III oxidase: Cyan7425_1891. Alternatively: Coproporphyrinogen III + 2 S-Adenosyl-L-methionine <=> Protoporphyrinogen IX + 2 CO2 + 2 L-Methionine + 2 5'-Deoxyadenosine (R06895, EC 1.3.98.3). Catalysed by oxygen-independent coproporphyrinogen III oxidase: Cyan7425_4779.
Step 9: Protoporphyrinogen IX <=> Protoporphyrin. Protoporphyrinogen IX + 3 Acceptor <=> Protoporphyrin + 3 Reduced acceptor (R12605, EC 1.3.99.-). Catalysed by protoporphyrinogen IX oxidase: Cyan7425_0478.
Step 10: Protoporphyrin <=> Heme. Protoporphyrin + Fe2+ <=> Heme + 2 H+ (R00310, EC 4.98.1.1). Catalysed by protoporphyrin/coproporphyrin ferrochelatase: Cyan7425_4517, Cyan7425_4619.

Lycopene biosynthesis, geranylgeranyl-PP => lycopene (module M00097, complete in this genome):
Step 1: Geranylgeranyl diphosphate <=> Prephytoene diphosphate. 2 Geranylgeranyl diphosphate <=> Diphosphate + Prephytoene diphosphate (R02065, EC 2.5.1.32). Catalysed by 15-cis-phytoene synthase: Cyan7425_4189.
Step 2: Prephytoene diphosphate <=> 15-cis-Phytoene. Prephytoene diphosphate <=> Diphosphate + 15-cis-Phytoene (R04218, EC 2.5.1.32). Catalysed by 15-cis-phytoene synthase: Cyan7425_4189.
Step 3: 15-cis-Phytoene <=> 15,9'-dicis-Phytofluene. 15-cis-Phytoene + Plastoquinone <=> 15,9'-dicis-Phytofluene + Plastoquinol (R09653, EC 1.3.5.5). Catalysed by 15-cis-phytoene desaturase: Cyan7425_4188.
Step 4: 15,9'-dicis-Phytofluene <=> 9,15,9'-tricis-zeta-Carotene. 15,9'-dicis-Phytofluene + Plastoquinone <=> 9,15,9'-tricis-zeta-Carotene + Plastoquinol (R09654, EC 1.3.5.5). Catalysed by 15-cis-phytoene desaturase: Cyan7425_4188.
Step 5: 9,15,9'-tricis-zeta-Carotene <=> 9,9'-dicis-zeta-Carotene (R09655, EC 5.2.1.12). Catalysed by zeta-carotene isomerase: Cyan7425_3165.
Step 6: 9,9'-dicis-zeta-Carotene <=> 7,9,9'-tricis-Neurosporene. 9,9'-dicis-zeta-Carotene + Quinone <=> 7,9,9'-tricis-Neurosporene + Hydroquinone (R09656, EC 1.3.5.6). Catalysed by zeta-carotene desaturase: Cyan7425_3176.
Step 7: 7,9,9'-tricis-Neurosporene <=> 7,9,7',9'-tetracis-Lycopene. 7,9,9'-tricis-Neurosporene + Quinone <=> 7,9,7',9'-tetracis-Lycopene + Hydroquinone (R09658, EC 1.3.5.6). Catalysed by zeta-carotene desaturase: Cyan7425_3176.
Step 8: 7,9,7',9'-tetracis-Lycopene <=> Lycopene (R07512, EC 5.2.1.13). Catalysed by prolycopene isomerase: Cyan7425_2330.
Step 9: From the product of step 2: 15-cis-Phytoene <=> all-trans-Phytofluene. Reaction R09692. No gene is listed for this step.
Step 10: all-trans-Phytofluene <=> all-trans-zeta-Carotene. all-trans-Phytofluene + Acceptor <=> all-trans-zeta-Carotene + Reduced acceptor (R04787, EC 1.3.5.5). Catalysed by 15-cis-phytoene desaturase: Cyan7425_4188.
Step 11: all-trans-zeta-Carotene <=> all-trans-Neurosporene. all-trans-zeta-Carotene + Reduced acceptor + Oxygen <=> all-trans-Neurosporene + 2 H2O + Acceptor (R04798, EC 1.3.5.6). Catalysed by zeta-carotene desaturase: Cyan7425_3176.
Step 12: all-trans-Neurosporene <=> Lycopene. all-trans-Neurosporene + Reduced acceptor + Oxygen <=> Lycopene + Acceptor + 2 H2O (R04800, EC 1.3.5.6). Catalysed by zeta-carotene desaturase: Cyan7425_3176.

C5 isoprenoid biosynthesis, non-mevalonate pathway (module M00096, complete in this genome):
Step 1: D-Glyceraldehyde 3-phosphate + Pyruvate <=> 1-Deoxy-D-xylulose 5-phosphate. Pyruvate + D-Glyceraldehyde 3-phosphate <=> 1-Deoxy-D-xylulose 5-phosphate + CO2 (R05636, EC 2.2.1.7). Catalysed by 1-deoxy-D-xylulose-5-phosphate synthase: Cyan7425_4130.
Step 2: 1-Deoxy-D-xylulose 5-phosphate <=> 2-C-Methyl-D-erythritol 4-phosphate. 2-C-Methyl-D-erythritol 4-phosphate + NADP+ <=> 1-Deoxy-D-xylulose 5-phosphate + NADPH + H+ (R05688, EC 1.1.1.267). Catalysed by 1-deoxy-D-xylulose-5-phosphate reductoisomerase: Cyan7425_3999.
Step 3: 2-C-Methyl-D-erythritol 4-phosphate <=> 4-(Cytidine 5'-diphospho)-2-C-methyl-D-erythritol. 2-C-Methyl-D-erythritol 4-phosphate + CTP <=> 4-(Cytidine 5'-diphospho)-2-C-methyl-D-erythritol + Diphosphate (R05633, EC 2.7.7.60). Catalysed by 2-C-methyl-D-erythritol 4-phosphate cytidylyltransferase: Cyan7425_0571.
Step 4: 4-(Cytidine 5'-diphospho)-2-C-methyl-D-erythritol <=> 2-Phospho-4-(cytidine 5'-diphospho)-2-C-methyl-D-erythritol. 4-(Cytidine 5'-diphospho)-2-C-methyl-D-erythritol + ATP <=> 2-Phospho-4-(cytidine 5'-diphospho)-2-C-methyl-D-erythritol + ADP (R05634, EC 2.7.1.148). Catalysed by 4-diphosphocytidyl-2-C-methyl-D-erythritol kinase: Cyan7425_0570.
Step 5: 2-Phospho-4-(cytidine 5'-diphospho)-2-C-methyl-D-erythritol <=> 2-C-Methyl-D-erythritol 2,4-cyclodiphosphate. 2-Phospho-4-(cytidine 5'-diphospho)-2-C-methyl-D-erythritol <=> 2-C-Methyl-D-erythritol 2,4-cyclodiphosphate + CMP (R05637, EC 4.6.1.12). Catalysed by 2-C-methyl-D-erythritol 2,4-cyclodiphosphate synthase: Cyan7425_3983.
Step 6: 2-C-Methyl-D-erythritol 2,4-cyclodiphosphate <=> 1-Hydroxy-2-methyl-2-butenyl 4-diphosphate. 2-C-Methyl-D-erythritol 2,4-cyclodiphosphate + 2 Reduced ferredoxin <=> 1-Hydroxy-2-methyl-2-butenyl 4-diphosphate + H2O + 2 Oxidized ferredoxin (R08689, EC 1.17.7.1). Catalysed by (E)-4-hydroxy-3-methylbut-2-enyl-diphosphate synthase: Cyan7425_3649. Alternatively: 1-Hydroxy-2-methyl-2-butenyl 4-diphosphate + H2O + Oxidized flavodoxin <=> 2-C-Methyl-D-erythritol 2,4-cyclodiphosphate + Reduced flavodoxin (R10859, EC 1.17.7.3). Catalysed by (E)-4-hydroxy-3-methylbut-2-enyl-diphosphate synthase: Cyan7425_3649.
Step 7: 1-Hydroxy-2-methyl-2-butenyl 4-diphosphate <=> Isopentenyl diphosphate. 1-Hydroxy-2-methyl-2-butenyl 4-diphosphate + 2 Reduced ferredoxin + 2 H+ <=> Isopentenyl diphosphate + 2 Oxidized ferredoxin + H2O (R05884, EC 1.17.7.4). Catalysed by 4-hydroxy-3-methylbut-2-en-1-yl diphosphate reductase: Cyan7425_2354.
